One subsystem of bin_155 (David-Lee86/min-com-choc), a genome-scale metabolic model of an organism or community that the file does not name: 3 reactions and 7 genes.

1. L-Isoleucine:2-oxoglutarate aminotransferase
   L-isoleucine + 2-oxoglutarate <=> L-glutamate + (3S)-3-methyl-2-oxopentanoate  (cytosol)
   Genes: (bin_155_contig999_15713_15925_+) or (bin_155_contig999_17295_17894_+) or (bin_155_contig999_15399_15611_+) or (bin_155_contig999_17924_18061_+) or (bin_155_contig999_13902_14951_+)

2. (3S)-3-Methyl-2-oxopentanoate carboxy-lyase
   H+ + (3S)-3-methyl-2-oxopentanoate => 2-methylbutanal + CO2  (cytosol)

3. RXN-7694
   H+ + 2-methylbutanal + NADH => 2-methylbutanol + NAD+  (cytosol)
   Genes: (bin_155_contig1_2663_2887_-) or (bin_155_contig1_2874_3071_-)

Genes: bin_155_contig1_2663_2887_-, bin_155_contig1_2874_3071_-, bin_155_contig999_15713_15925_+, bin_155_contig999_17295_17894_+, bin_155_contig999_15399_15611_+, bin_155_contig999_17924_18061_+, bin_155_contig999_13902_14951_+

Subsystem: L-isoleucine degradation II